D-Glutamine and D-glutamate metabolism in Riemerella anatipestifer RA-CH-2
Subsystem of Path2Models BMID000000142173, a genome-scale metabolic model of Riemerella anatipestifer RA-CH-2. It holds 6 reactions and 8 genes.
The model assigns no subsystems; reactions are grouped by the KEGG pathway of their KEGG reaction, so a group may be only a fragment of its pathway. Arrows are two-way because the pipeline did not curate directions.

1. UDP-N-acetylmuramoyl-L-alanine:D-glutamate ligase(ADP-forming), EC 6.3.2.9
   H(+) + ADP + phosphate + UDP-N-acetylmuramoyl-L-alanyl-D-glutamate(4-) <=> UDP-N-acetylmuramoyl-L-alaninate(3-) + ATP + D-glutamate  (intracellular)
   Genes: G148_0571

2. glutamate racemase, EC 5.1.1.3
   L-glutamate <=> D-glutamate  (intracellular)
   Genes: G148_0989

3. UDP-N-acetylmuramate:L-alanine ligase (ADP-forming), EC 6.3.2.8
   H(+) + UDP-N-acetylmuramoyl-L-alaninate(3-) + ADP + phosphate <=> ATP + L-alanine zwitterion + UDP-N-acetyl-alpha-D-muramate  (intracellular)
   Genes: G148_0574

4. L-Glutamine amidohydrolase, EC 1.4.1.13, 1.4.7.1, 3.5.1.2, 3.5.1.38, 4.3.3.6, 6.3.5.4, 6.3.5.5
   H2O + L-glutamine zwitterion <=> NH4(+) + L-glutamate  (intracellular)
   Genes: G148_0327

5. L-Glutamate:NADP+ oxidoreductase (deaminating), EC 1.4.1.13, 1.4.1.2, 1.4.1.3, 1.4.1.4
   H2O + NADP(+) + L-glutamate <=> H(+) + NH4(+) + 2-oxoglutarate + NADPH  (intracellular)
   Genes: G148_0795 or G148_0484 or G148_0937 or G148_1520

6. L-glutamate:NAD+ oxidoreductase (deaminating), EC 1.4.1.2, 1.4.1.3, 1.4.1.4
   H2O + NAD(+) + L-glutamate <=> H(+) + NADH(2-) + NH4(+) + 2-oxoglutarate  (intracellular)
   Genes: G148_0795 or G148_0484 or G148_0937 or G148_1520

Genes: G148_0795, G148_0484, G148_0937, G148_1520, G148_0574, G148_0571, G148_0989, G148_0327